One subsystem of Mergem of Mus musculus translated to metanetx (mergem v1.1.0) (natJimenez/eukaryo_methods), a genome-scale metabolic model of an organism or community that the file does not name: 10 reactions and 11 genes.
The model file names no subsystems; reactions are grouped by the subsystem or pathway that their identifiers have in BiGG, VMH, KEGG or MetaCyc, so a group may be only a fragment of its pathway.

1. Fatty acid  CoA ligase  tetradecanoate
   Adenosine Triphosphate + Coenzyme A + Tetradecanoic Acid → Adenosine Monophosphate + Diphosphate + Myristoyl Coenzyme A  (cytoplasm)
   Genes: 100752583

2. 3 Hydroxyacyl CoA dehydrogenase  3 oxotetradecanoyl CoA   peroxisomal, EC 1.1.1.211, 1.1.1.35
   (S)-3-Hydroxytetradecanoyl Coenzyme A + Nicotinamide Adenine Dinucleotide → 3-Oxotetradecanoyl Coenzyme A + Proton + Nicotinamide Adenine Dinucleotide - Reduced  (peroxisome)
   Genes: 100754698 and 100757947 and 100761491

3. Acyl CoA oxidase  dodecanoyl CoA   peroxisomal
   Lauroyl Coenzyme A + Oxygen → Trans-Dodec-2-Enoyl Coenzyme A + Hydrogen Peroxide  (peroxisome)
   Genes: (100767060) or (100689199)

4. 3 hydroxyacyl CoA dehydratase  3 hydroxydodecanoyl CoA   peroxisomal, EC 4.2.1.17, 4.2.1.74
   Trans-Dodec-2-Enoyl Coenzyme A + Water → (S)-3-Hydroxydodecanoyl Coenzyme A  (peroxisome)
   Genes: 100754698 and 100757947 and 100754654

5. 3 hydroxyacyl CoA dehydrogenase  3 oxodecanoyl CoA   peroxisomal, EC 1.1.1.211, 1.1.1.35
   (S)-3-Hydroxydodecanoyl Coenzyme A + Nicotinamide Adenine Dinucleotide → 3-Oxododecanoyl Coenzyme A + Proton + Nicotinamide Adenine Dinucleotide - Reduced  (peroxisome)
   Genes: 100754698 and 100757947 and 100761491

6. Acyl CoA oxidase  decanoyl CoA   peroxisomal
   Decanoyl Coenzyme A (N-C10:0 Coenzyme A) + Oxygen → Trans-Dec-2-Enoyl Coenzyme A + Hydrogen Peroxide  (peroxisome)
   Genes: (100767060) or (100689199)

7. 3 hydroxyacyl CoA dehydratase  3 hydroxydecanoyl CoA   peroxisomal, EC 4.2.1.17, 4.2.1.74
   Trans-Dec-2-Enoyl Coenzyme A + Water → (S)-3-Hydroxydecanoyl Coenzyme A  (peroxisome)
   Genes: 100754698 and 100757947 and 100754654

8. 3 hydroxyacyl CoA dehydrogenase  3 oxodecanoyl CoA   peroxisomal, EC 1.1.1.211, 1.1.1.35
   (S)-3-Hydroxydecanoyl Coenzyme A + Nicotinamide Adenine Dinucleotide → 3-Oxodecanoyl Coenzyme A + Proton + Nicotinamide Adenine Dinucleotide - Reduced  (peroxisome)
   Genes: 100754698 and 100757947 and 100761491

9. Acyl CoA oxidase  octadecanoyl CoA   peroxisomal
   Oxygen + Stearoyl Coenzyme A (N-C18:0 Coenzyme A) → Hydrogen Peroxide + (2E)-Octadecenoyl Coenzyme A  (peroxisome)
   Genes: (100767060) or (100689199)

10. Acyl-CoA dehydrogenase (16:0)
   Flavin Adenine Dinucleotide Oxidized + Palmitoyl Coenzyme A (N-C16:0 Coenzyme A) → Flavin Adenine Dinucleotide Reduced + Trans-Hexadec-2-Enoyl Coenzyme A  (mitochondrion)
   Genes: (100767527) or (100759026) or (100763159) or (100770943)

Genes: 100752583, 100754698, 100757947, 100754654, 100761491, 100767060, 100689199, 100767527, 100759026, 100763159, 100770943

Subsystem: Fatty Acid Degradation